821.4651 (emmamglass/PATHGENN): Propanoate metabolism
Organism: Phocaeicola vulgatus
8 reactions and 9 genes.
The model file names no subsystems; reactions are grouped by the subsystem or pathway that their identifiers have in BiGG, VMH, KEGG or MetaCyc, so a group may be only a fragment of its pathway.
The model names genes by KEGG entries, such as bvu:BVU_0574. These are probably homologs, not this organism's own genes.

- Propionate + ATP -> Propionyladenylate + PPi in the cytosol. ATP:propanoate adenyltransferase (EC 6.2.1.1, 6.2.1.17), encoded by bvu:BVU_0574 or rch:RUM_09930.
- CoA + Propionyladenylate <-> AMP + H+ + Propionyl-CoA in the cytosol. Propionyladenylate:Coa Propionyltransferase (EC 6.2.1.1, 6.2.1.17), encoded by bvu:BVU_0574 or rch:RUM_09930.
- Phosphate + Propionyl-CoA <-> Propionyl phosphate + CoA in the cytosol. PTAALT-RXN (EC 2.3.1.-, 2.3.1.222, 2.3.1.8), encoded by bvu:BVU_0523.
- ATP + Propionate <-> ADP + Propionyl phosphate in the cytosol. ATP:propanoate phosphotransferase (EC 2.7.2.1, 2.7.2.15), encoded by bvu:BVU_0524.
- CoA + 2-Oxobutyrate <-> Formate + Propionyl-CoA in the cytosol. 2-Oxobutanoate formate lyase (EC 2.3.1.-, 2.3.1.54), encoded by bvu:BVU_2880 or clj:CLJU_c11830.
- 1,2-Propanediol + NAD <-> NADH + H+ + L-Lactaldehyde in the cytosol. Propane-1,2-diol:NAD+ oxidoreductase (EC 1.1.1.77), encoded by bvu:BVU_1251.
- Glycerone-phosphate -> Phosphate + 2-Oxopropanal in the cytosol. Glycerone-Phosphate Phosphate-Lyase (Methylglyoxal-Forming) (EC 4.2.3.3), encoded by bth:BT_1098.
- NADPH + H+ + 2-Oxopropanal <-> Acetol + NADP in the cytosol. R02528 (EC 1.1.1.-), encoded by bvu:BVU_0200.